Ribosome - Porphyrobacter sp. YT40
KEGG pathway pot03010
Organism: Porphyrobacter sp. YT40 (Prokaryotes > Bacteria > Alphaproteobacteria > Porphyrobacter)
Derived from the reference map by orthology, which does not show that the pathway is active here.
Class: Genetic Information Processing > Translation

Genes:
  E2E27_17480: 16S ribosomal RNA [K01977]
  E2E27_17465: 23S ribosomal RNA [K01980]
  rrf (E2E27_17460): 5S ribosomal RNA [K01985]
  E2E27_10070: 30S ribosomal protein S1 [K02945]
  rpsB (E2E27_13770): 30S ribosomal protein S2 [K02967]
  rpsC (E2E27_09515): 30S ribosomal protein S3 [K02982]
  rpsD (E2E27_12380): 30S ribosomal protein S4 [K02986]
  E2E27_09570: 30S ribosomal protein S5 [K02988]
  E2E27_10210: 30S ribosomal protein S6 [K02990]
  rpsG (E2E27_09465): 30S ribosomal protein S7 [K02992]
  rpsH (E2E27_09555): 30S ribosomal protein S8 [K02994]
  rpsI (E2E27_03050): 30S ribosomal protein S9 [K02996]
  rpsJ (E2E27_09480): 30S ribosomal protein S10 [K02946]
  rpsK (E2E27_09605): 30S ribosomal protein S11 [K02948]
  rpsL (E2E27_09460): 30S ribosomal protein S12 [K02950]
  rpsM (E2E27_09600): 30S ribosomal protein S13 [K02952]
  rpsN (E2E27_09550): 30S ribosomal protein S14 [K02954]
  rpsO (E2E27_07960): 30S ribosomal protein S15 [K02956]
  rpsP (E2E27_10115): 30S ribosomal protein S16 [K02959]
  rpsQ (E2E27_09530): 30S ribosomal protein S17 [K02961]
  rpsR (E2E27_10205): 30S ribosomal protein S18 [K02963]
  rpsS (E2E27_09505): 30S ribosomal protein S19 [K02965]
  E2E27_17665: 30S ribosomal protein S20 [K02968]
  rpsU (E2E27_07065): 30S ribosomal protein S21 [K02970]
  E2E27_01190: 50S ribosomal protein L1 [K02863]
  rplB (E2E27_09500): 50S ribosomal protein L2 [K02886]
  E2E27_09485: 50S ribosomal protein L3 [K02906]
  rplD (E2E27_09490): 50S ribosomal protein L4 [K02926]
  rplE (E2E27_09545): 50S ribosomal protein L5 [K02931]
  E2E27_09560: 50S ribosomal protein L6 [K02933]
  E2E27_10200: 50S ribosomal protein L9 [K02939]
  E2E27_04395: 50S ribosomal protein L10 [K02864]
  rplK (E2E27_01195): 50S ribosomal protein L11 [K02867]
  E2E27_04390: 50S ribosomal protein L7/L12 [K02935]
  rplM (E2E27_03045): 50S ribosomal protein L13 [K02871]
  rplN (E2E27_09535): 50S ribosomal protein L14 [K02874]
  E2E27_09580: 50S ribosomal protein L15 [K02876]
  rplP (E2E27_09520): 50S ribosomal protein L16 [K02878]
  E2E27_09615: 50S ribosomal protein L17 [K02879]
  E2E27_09565: 50S ribosomal protein L18 [K02881]
  E2E27_10150: 50S ribosomal protein L19 [K02884]
  rplT (E2E27_02405): 50S ribosomal protein L20 [K02887]
  rplU (E2E27_14425): 50S ribosomal protein L21 [K02888]
  E2E27_09510: 50S ribosomal protein L22 [K02890]
  E2E27_09495: 50S ribosomal protein L23 [K02892]
  E2E27_09540: 50S ribosomal protein L24 [K02895]
  E2E27_11685: 50S ribosomal protein L25/general stress protein Ctc [K02897]
  E2E27_14420: 50S ribosomal protein L27 [K02899]
  E2E27_02565: 50S ribosomal protein L28 [K02902]
  E2E27_09525: 50S ribosomal protein L29 [K02904]
  rpmD (E2E27_09575): 50S ribosomal protein L30 [K02907]
  rpmE (E2E27_13705): 50S ribosomal protein L31 [K02909]
  E2E27_08970: 50S ribosomal protein L32 [K02911]
  rpmG (E2E27_01830): 50S ribosomal protein L33 [K02913]
  E2E27_00150: 50S ribosomal protein L34 [K02914]
  rpmI (E2E27_02410): 50S ribosomal protein L35 [K02916]
  E2E27_00190: 50S ribosomal protein L36 [K02919]
